Lysine metabolism in Saccharomyces cerevisiae S288C
Subsystem of Model Exported from COBRA Toolbox (hongzhonglu/yeast_GEM_multi_omics_analysis), a genome-scale metabolic model of Saccharomyces cerevisiae S288C. It holds 7 reactions and 10 genes.

1. 2-aminoadipate transaminase
   2-oxoadipic acid + L-glutamate ⇌ 2-oxoglutarate + L-2-aminoadipate  (cytoplasm)
   Genes: YER152C or ARO8 or BNA3

2. L-aminoadipate-semialdehyde dehydrogenase (NADPH)
   ATP + H+ + L-2-aminoadipate + NADPH → AMP + diphosphate + L-allysine + NADP(+)  (cytoplasm)
   Genes: LYS2 and LYS5

3. saccharopine dehydrogenase (NADP, L-glutamate forming)
   H+ + L-allysine + L-glutamate + NADPH → H2O + L-saccharopine + NADP(+)  (cytoplasm)
   Genes: LYS9

4. saccharopine dehydrogenase (NAD, L-lysine forming)
   H2O + L-saccharopine + NAD → 2-oxoglutarate + H+ + L-lysine + NADH  (cytoplasm)
   Genes: LYS1

5. 2-methylcitrate dehydratase
   homocitrate ⇌ but-1-ene-1,2,4-tricarboxylic acid + H2O  (cytoplasm)
   Genes: LYS4
   Note: MetaNetX ID curated (PR #220)

6. homoacontinate hydratase
   but-1-ene-1,2,4-tricarboxylic acid + H2O ⇌ homoisocitrate  (cytoplasm)
   Genes: ACO2 or LYS4

7. homoisocitrate dehydrogenase
   homoisocitrate + NAD → 2-oxoadipic acid + CO2 + NADH  (cytoplasm)
   Genes: LYS12
   Note: model.S(606,430) curated (PR #222)